lane122s000531_bin.1.o (franciscozorrilla/soil_auxo): 4 hydroxyphenylacetate catabolism
Organism: an organism or community that the file does not name
7 reactions and 4 genes.
The model file names no subsystems; reactions are grouped by the subsystem or pathway that their identifiers have in BiGG, VMH, KEGG or MetaCyc, so a group may be only a fragment of its pathway.

reaction | equation | compartment | EC | gene rule | PMID
4 hydroxyphenylacetate 3 monooxygenase nadh | 4-Hydroxyphenylacetate + H+ + NADH + O2 => 3-4-Dihydroxyphenylacetate + H2O + NAD+ | cytosol | 1.14.14.9 | k141_2_flag_1_multi_165_9900_len_397522_82 | -
3 4 dihydroxyphenylacetate 2 3 dioxygenase | 3-4-Dihydroxyphenylacetate + O2 => 2-Hydroxy-5-carboxymethylmuconate-Semialdehyde + H+ | cytosol | 1.13.11.15 | - | -
4 carboxy 2 hydroxymuconate 6 semialdehyde dehydrogenase | 2-Hydroxy-5-carboxymethylmuconate-Semialdehyde + H2O + NAD+ => 5-Carboxymethyl-2-hydroxymuconate + 2 H+ + NADH | cytosol | 1.1.1.312, 1.2.1.60 | k141_180_flag_0_multi_176_9869_len_322756_127 | -
5 carboxymethyl 2 hydroxymuconate delta isomerase | 5-Carboxymethyl-2-hydroxymuconate => 5-Carboxy-2-oxohept-3-enedioate | cytosol | 5.3.3.10 | - | -
5 carboxy 2 oxohept 3 enedioate decarboxylation | 5-Carboxy-2-oxohept-3-enedioate + H+ => 2-Hydroxyhepta-2-4-dienedioate + CO2 | cytosol | - | k141_2_flag_1_multi_165_9900_len_397522_259 | -
2hh24dd hydratase | 2-Hydroxyhepta-2-4-dienedioate + H2O => 4-Hydroxy-2-ketopimelate | cytosol | - | - | -
4h2kpi Lyase | 4-Hydroxy-2-ketopimelate => Pyruvate + Succinic semialdehyde | cytosol | 4.1.2.52 | k141_26_flag_0_multi_179_9835_len_128054_52 | -

Genes: k141_26_flag_0_multi_179_9835_len_128054_52, k141_180_flag_0_multi_176_9869_len_322756_127, k141_2_flag_1_multi_165_9900_len_397522_82, k141_2_flag_1_multi_165_9900_len_397522_259